beta-Alanine metabolism in Aggregatibacter aphrophilus (strain NJ8700)
Subsystem of Path2Models BMID000000140465, a genome-scale metabolic model of Aggregatibacter aphrophilus (strain NJ8700). It holds 3 reactions and 3 genes.
The model assigns no subsystems; reactions are grouped by the KEGG pathway of their KEGG reaction, so a group may be only a fragment of its pathway. Arrows are two-way because the pipeline did not curate directions.

1. 3-Oxopropanoate:NAD+ oxidoreductase (decarboxylating, CoA-acetylating) (MNXR3607_i), EC 1.2.1.-, 1.2.1.18, 1.2.1.27
   CoA + 3-oxopropanoate + NAD(+) <=> NADH(2-) + CO(2) + acetyl-CoA(4-)  (intracellular)
   Genes: NT05HA_1314 or MetaCyc_GHVL_1279_MONOMER

2. 3-Oxopropanoate:NADP+ oxidoreductase (decarboxylating, CoA-acetylating) (MNXR5704_i), EC 1.2.1.-, 1.2.1.18
   CO(2) + acetyl-CoA(4-) + NADPH <=> CoA + 3-oxopropanoate + NADP(+)  (intracellular)
   Genes: NT05HA_1314 or MetaCyc_GHVL_1285_MONOMER

3. 3-hydroxypropanoate:NAD+ oxidoreductase (MNXR161_i), EC 1.1.1.59
   H(+) + NADH(2-) + 3-oxopropanoate <=> NAD(+) + 3-hydroxypropanoate  (intracellular)

Genes: NT05HA_1314, MetaCyc_GHVL_1279_MONOMER, MetaCyc_GHVL_1285_MONOMER